One subsystem of Aliivibrio_sp_A17_bc61_testmultiplegenomes (TheMEMOLab/SalmonMicrobialGenomeAtlas_SMGA), a genome-scale metabolic model of an organism or community that the file does not name: 43 reactions and 29 genes.

- N-Acetyl-D-glucosamine(anhydrous)N-Acetylmuramyl-tripeptide + H2O → L-alanine-D-glutamate-meso-2,6-diaminoheptanedioate + N-Acetyl-D-glucosamine(anhydrous)N-Acetylmuramic acid in the cytosol. N-Acetyl-D-glucosamine(anhydrous)N-Acetylmuramyl-tripeptide amidase, encoded by Aliivibrio_sp._A17_bc61__testmultiplegenomes.RAST.CDS.1937 or Aliivibrio_sp._A17_bc61__testmultiplegenomes.RAST.CDS.2082.
- applipoprotein + phosphatidylethanolamine (dihexadecanoyl, n-C16:0) ⇌ 2-Acyl-sn-glycero-3-phosphoethanolamine (n-C16:0) + H+ + Lipoprotein in the cytosol. apolipoprotein N-acyltransferase (phosphatidylethanolamine, periplasm), encoded by Aliivibrio_sp._A17_bc61__testmultiplegenomes.RAST.CDS.407.
- applipoprotein + Phosphatidylglycerol (dihexadecanoyl, n-C16:0) ⇌ 2-Acyl-sn-glycero-3-phosphoglycerol (n-C16:0) + H+ + Lipoprotein in the cytosol. apolipoprotein N-acyltransferase (phosphatidylglycerol, periplasm), encoded by Aliivibrio_sp._A17_bc61__testmultiplegenomes.RAST.CDS.407.
- 1,6-anhydrous-N-Acetylmuramyl-tripeptide + H2O → L-alanine-D-glutamate-meso-2,6-diaminoheptanedioate + 1,6-anhydrous-N-Acetylmuramate in the cytosol. anhydrous-N-Acetylmuramyl-tripeptide amidase, encoded by Aliivibrio_sp._A17_bc61__testmultiplegenomes.RAST.CDS.1937 or Aliivibrio_sp._A17_bc61__testmultiplegenomes.RAST.CDS.2082.
- 1,6-anhydrous-N-Acetylmuramate + ATP + H2O → N-acetylmuramate 6-phosphate + ADP + H+ in the cytosol. 1,6-anhydrous-N-Acetylmuramate kinase, encoded by Aliivibrio_sp._A17_bc61__testmultiplegenomes.RAST.CDS.3614.
- N-acetylmuramate 6-phosphate + H2O → N-acetyl-D-glucosamine 6-phosphate(2-) + D-lactate in the cytosol. N-acetylmuramate 6-phosphate hydrolase (EC 4.2.1.126), encoded by Aliivibrio_sp._A17_bc61__testmultiplegenomes.RAST.CDS.805.
- 1,6-anhydrous-N-Acetylmuramyl-tetrapeptide + H2O → L-alanine-D-glutamate-meso-2,6-diaminoheptanedioate-D-alanine + 1,6-anhydrous-N-Acetylmuramate in the cytosol. anhydrous-N-Acetylmuramyl-tetrapeptide amidase, encoded by Aliivibrio_sp._A17_bc61__testmultiplegenomes.RAST.CDS.1937 or Aliivibrio_sp._A17_bc61__testmultiplegenomes.RAST.CDS.2082.
- L-alanine-D-glutamate-meso-2,6-diaminoheptanedioate-D-alanine + ATP + UDP-N-acetylmuramate → ADP + H+ + phosphate + UDP-N-acetylmuramoyl-L-alanyl-D-gamma-glutamyl-meso-2,6-diaminopimelate-D-alanine in the cytosol. UDP-N-acetylmuramate:L-alanyl-gamma-D-glutamyl-meso-diaminopimelate-D-alanine ligase, encoded by Aliivibrio_sp._A17_bc61__testmultiplegenomes.RAST.CDS.2590.
- Acetyl-CoA + D-Glucosamine 1-phosphate → N-Acetyl-D-glucosamine 1-phosphate + CoA + H+ in the cytosol. glucosamine-1-phosphate N-acetyltransferase (EC 2.3.1.157, 2.3.1.4), encoded by Aliivibrio_sp._A17_bc61__testmultiplegenomes.RAST.CDS.2305 and Aliivibrio_sp._A17_bc61__testmultiplegenomes.RAST.CDS.2305.
- ATP + Ammonium + Undecaprenyl-diphospho-N-acetylmuramoyl-(N-acetylglucosamine)-L-alanyl-D-glutamyl-L-lysyl-D-alanyl-D-alanine → ADP + H+ + phosphate + Undecaprenyl-diphospho-N-acetylmuramoyl-(N-acetylglucosamine)-L-alanyl-D-glutaminyl-L-lysyl-D-alanyl-D-alanine in the cytosol. glutamine synthetase (uaaAgld) (EC 6.3.1.2), encoded by Aliivibrio_sp._A17_bc61__testmultiplegenomes.RAST.CDS.2421.
- Glycerol 3-phosphate + fa6coa,Iso-C16:0 CoA Isohexadecanoyl-CoA ⇌ 1-hexadecanoyl-sn-glycerol 3-phosphate + CoA in the cytosol. Hexadecanoyl(palmitoyl)-glycerol-3-phosphate O-acyltransferase, encoded by Aliivibrio_sp._A17_bc61__testmultiplegenomes.RAST.CDS.2194.
- H2O + two disacharide linked murein units, pentapeptide crosslinked tetrapeptide (A2pm->D-ala) (middle of chain) ⇌ D-alanine + two disacharide linked murein units, tetrapeptide corsslinked tetrapeptide (A2pm->D-ala) (middle of chain) in the cytosol. murein D,D-carboxypeptidase (murein5px4p) (periplasm), encoded by Aliivibrio_sp._A17_bc61__testmultiplegenomes.RAST.CDS.99 or Aliivibrio_sp._A17_bc61__testmultiplegenomes.RAST.CDS.397.
- H2O + two linked disacharide pentapeptide and tetrapeptide murein units (uncrosslinked, middle of chain) ⇌ D-alanine + two linked disacharide tetrapeptide murein units (uncrosslinked, middle of chain) in the cytosol. murein D,D-carboxypeptidase (murein5p4p) (periplasm), encoded by Aliivibrio_sp._A17_bc61__testmultiplegenomes.RAST.CDS.99 or Aliivibrio_sp._A17_bc61__testmultiplegenomes.RAST.CDS.397.
- H2O + three disacharide linked murein units (tetrapeptide crosslinked tetrapeptide (A2pm->D-ala) & tetrapeptide corsslinked tetrapepti... <Preview truncated at 128 characters> ⇌ three disacharide linked murein units (tetrapeptide crosslinked tetrapeptide (A2pm->D-ala), one uncrosslinked tetrapaptide) (mid... <Preview truncated at 128 characters> in the cytosol. murein D,D-endopeptidase (murein4px4px4p) (periplasm), encoded by Aliivibrio_sp._A17_bc61__testmultiplegenomes.RAST.CDS.397 or Aliivibrio_sp._A17_bc61__testmultiplegenomes.RAST.CDS.99.
- D-Glucosamine 1-phosphate ⇌ D-Glucosamine 6-phosphate in the cytosol. phosphoglucosamine mutase (EC 5.4.2.10), encoded by Aliivibrio_sp._A17_bc61__testmultiplegenomes.RAST.CDS.106.
- Glycerol 3-phosphate + Stearoyl-CoA (n-C18:0CoA) → 1-octadecanoyl-sn-glycerol 3-phosphate + CoA in the cytosol. Stearoyl-glycerol-3-phosphate O-acyltransferase, encoded by Aliivibrio_sp._A17_bc61__testmultiplegenomes.RAST.CDS.2194.
- Glycerol 3-phosphate + Tetradecanoyl-CoA (n-C14:0CoA) ⇌ 1-tetradecanoyl-sn-glycerol 3-phosphate + CoA in the cytosol. Tetradecanoyl-CoA(myristoyl)-glycerol-3-phosphate O-acyltransferase, encoded by Aliivibrio_sp._A17_bc61__testmultiplegenomes.RAST.CDS.2194.
- dTDP-4-dehydro-6-deoxy-alpha-D-glucose(2-) → dTDP-4-dehydro-6-deoxy-L-mannose(2-) in the cytosol. DTDP-4-Dehydrorhamnose 3, 5-Epimerase (EC 5.1.3.13), encoded by Aliivibrio_sp._A17_bc61__testmultiplegenomes.RAST.CDS.2492.
- GDP-L-rhamnose + NADP+ ⇌ GDP-4-oxo-L-rhamnose + H+ + NADPH in the cytosol. dTDP-6-deoxy-L-mannose:NADP+ 4-oxidoreductase, encoded by Aliivibrio_sp._A17_bc61__testmultiplegenomes.RAST.CDS.2491.
- Myristoyllipoteichoic acid (n=24), linked, unsubstituted + 24 UDP-N-acetyl-alpha-D-glucosamine(2-) ⇌ 24 H+ + Myristoyllipoteichoic acid (n=24), linked, N-acetyl-D-glucosamine + 24 UDP in the cytosol. myristoyl-lipoteichoic acid synthesis (n=24), linked, N-acetylglucosamine substituted, encoded by Aliivibrio_sp._A17_bc61__testmultiplegenomes.RAST.CDS.2502 or Aliivibrio_sp._A17_bc61__testmultiplegenomes.RAST.CDS.2503.
- Palmitoyllipoteichoic acid (n=24), linked, unsubstituted + 24 UDP-N-acetyl-alpha-D-glucosamine(2-) ⇌ 24 H+ + Palmitoyllipoteichoic acid (n=24), linked, N-acetyl-D-glucosamine + 24 UDP in the cytosol. palmitoyl-lipoteichoic acid synthesis (n=24), linked, N-acetylglucosamine substituted, encoded by Aliivibrio_sp._A17_bc61__testmultiplegenomes.RAST.CDS.2503 or Aliivibrio_sp._A17_bc61__testmultiplegenomes.RAST.CDS.2502.
- Stearoyllipoteichoic acid (n=24), linked, unsubstituted + 24 UDP-N-acetyl-alpha-D-glucosamine(2-) ⇌ 24 H+ + Stearoyllipoteichoic acid (n=24), linked, N-acetyl-D-glucosamine + 24 UDP in the cytosol. stearoyl-lipoteichoic acid synthesis (n=24), linked, N-acetylglucosamine substituted, encoded by Aliivibrio_sp._A17_bc61__testmultiplegenomes.RAST.CDS.2502 or Aliivibrio_sp._A17_bc61__testmultiplegenomes.RAST.CDS.2503.
- Anteisopentadecanoyllipoteichoic acid (n=24), linked, unsubstituted + 24 UDP-N-acetyl-alpha-D-glucosamine(2-) ⇌ Anteisopentadecanoyllipoteichoic acid (n=24), linked, N-acetyl-D-glucosamine + 24 H+ + 24 UDP in the cytosol. anteisopentadecanoyl-lipoteichoic acid synthesis (n=24), linked, N-acetylglucosamine substituted, encoded by Aliivibrio_sp._A17_bc61__testmultiplegenomes.RAST.CDS.2503 or Aliivibrio_sp._A17_bc61__testmultiplegenomes.RAST.CDS.2502.
- Isotetradecanoyllipoteichoic acid (n=24), linked, unsubstituted + 24 UDP-N-acetyl-alpha-D-glucosamine(2-) ⇌ 24 H+ + Isotetradecanoyllipoteichoic acid (n=24), linked, N-acetyl-D-glucosamine + 24 UDP in the cytosol. isotetradecanoyl-lipoteichoic acid synthesis (n=24), linked, N-acetylglucosamine substituted, encoded by Aliivibrio_sp._A17_bc61__testmultiplegenomes.RAST.CDS.2502 or Aliivibrio_sp._A17_bc61__testmultiplegenomes.RAST.CDS.2503.
- Isopentadecanoyllipoteichoic acid (n=24), linked, unsubstituted + 24 UDP-N-acetyl-alpha-D-glucosamine(2-) ⇌ 24 H+ + Isopentadecanoyllipoteichoic acid (n=24), linked, N-acetyl-D-glucosamine + 24 UDP in the cytosol. isopentadecanoyl-lipoteichoic acid synthesis (n=24), linked, N-acetylglucosamine substituted, encoded by Aliivibrio_sp._A17_bc61__testmultiplegenomes.RAST.CDS.2502 or Aliivibrio_sp._A17_bc61__testmultiplegenomes.RAST.CDS.2503.
- Isohexadecanoyllipoteichoic acid (n=24), linked, unsubstituted + 24 UDP-N-acetyl-alpha-D-glucosamine(2-) ⇌ 24 H+ + Isohexadecanoyllipoteichoic acid (n=24), linked, N-acetyl-D-glucosamine + 24 UDP in the cytosol. isohexadecanoyl-lipoteichoic acid synthesis (n=24), linked, N-acetylglucosamine substituted, encoded by Aliivibrio_sp._A17_bc61__testmultiplegenomes.RAST.CDS.2502 or Aliivibrio_sp._A17_bc61__testmultiplegenomes.RAST.CDS.2503.
- 45 UDP-N-acetyl-D-galactosamine(2-) + 45 UDP-D-glucuronate ⇌ 45 H+ + teichuronic acid (GlcA + GalNac, 45 repeating unit) + 45 UDP + 45 UMP in the cytosol. teichuronic acid n=45 unlinked GalNAc-GlcA repeated, encoded by Aliivibrio_sp._A17_bc61__testmultiplegenomes.RAST.CDS.2493.
- D-Alanyl-D-alanine + ATP + UDP-N-acetylmuramoyl-L-alanyl-gamma-D-glutamyl-L-lysine ⇌ ADP + H+ + phosphate + UDP-N-acetylmuramoyl-L-alanyl-gamma-D-glutamyl-L-lysyl-D-alanyl-D-alanine in the cytosol. UDP-N-acetylmuramoyl-L-alanyl-D-glutamyl-L-lysine:alanyl-D-alanine, encoded by Aliivibrio_sp._A17_bc61__testmultiplegenomes.RAST.CDS.1959.
- UDP-N-acetylmuramoyl-L-alanyl-gamma-D-glutamyl-L-lysyl-D-alanyl-D-alanine + Undecaprenyl phosphate → Undecaprenyl-diphospho-N-acetylmuramoyl-L-alanyl-gamma-D-glutamyl-L-lysyl-D-alanyl-D-alanine + UMP in the cytosol. phospho-N-acetylmuramoyl-pentapeptide-transferase (gamma-glutamate) (EC 2.7.8.13), encoded by Aliivibrio_sp._A17_bc61__testmultiplegenomes.RAST.CDS.1958.
- Undecaprenyl-diphospho-N-acetylmuramoyl-L-alanyl-gamma-D-glutamyl-L-lysyl-D-alanyl-D-alanine + UDP-N-acetyl-alpha-D-glucosamine(2-) → H+ + Undecaprenyl-diphospho-N-acetylmuramoyl-(N-acetylglucosamine)-L-alanyl-gamma-D-glutamyl-L-lysyl-D-alanyl-D-alanine + UDP in the cytosol. UDP-N-acetylglucosamine-N-acetylmuramyl-(pentapeptide)pyrophosphoryl-undecaprenol N-acetylglucosamine transferase (EC 2.4.1.227), encoded by Aliivibrio_sp._A17_bc61__testmultiplegenomes.RAST.CDS.1955.
- ATP + Ammonium + Undecaprenyl-diphospho-N-acetylmuramoyl-(N-acetylglucosamine)-L-alanyl-gamma-D-glutamyl-L-lysyl-D-alanyl-D-alanine → ADP + H+ + phosphate + Undecaprenyl-diphospho-N-acetylmuramoyl-(N-acetylglucosamine)-L-alanyl-D-isoglutaminyl-L-lysyl-D-alanyl-D-alanine in the cytosol. glutamine synthetase (uaaGgla) (EC 6.3.1.2, 6.3.5.-), encoded by Aliivibrio_sp._A17_bc61__testmultiplegenomes.RAST.CDS.2421.
- H+ + NADPH + UDP-N-acetyl-3-O-(1-carboxyvinyl)-D-glucosamine → NADP+ + UDP-N-acetylmuramate in the cytosol. UDP-N-acetylenolpyruvoylglucosamine reductase (EC 1.3.1.98), encoded by Aliivibrio_sp._A17_bc61__testmultiplegenomes.RAST.CDS.2178.
- L-alanine + ATP + UDP-N-acetylmuramate → ADP + H+ + phosphate + UDP-N-acetylmuramoyl-L-alanine in the cytosol. UDP-N-acetylmuramoyl-L-alanine synthetase (EC 6.3.2.8), encoded by Aliivibrio_sp._A17_bc61__testmultiplegenomes.RAST.CDS.1954.
- ATP + D-Glutamate + UDP-N-acetylmuramoyl-L-alanine → ADP + H+ + phosphate + UDP-N-acetylmuramoyl-L-alanyl-D-glutamate in the cytosol. UDP-N-acetylmuramoyl-L-alanyl-D-glutamate synthetase (EC 6.3.2.9), encoded by Aliivibrio_sp._A17_bc61__testmultiplegenomes.RAST.CDS.1957.
- meso-2,6-Diaminoheptanedioate + ATP + UDP-N-acetylmuramoyl-L-alanyl-D-glutamate → ADP + H+ + phosphate + UDP-N-acetylmuramoyl-L-alanyl-D-gamma-glutamyl-meso-2,6-diaminopimelate in the cytosol. UDP-N-acetylmuramoyl-L-alanyl-D-glutamyl-meso-2,6-diaminopimelate synthetase (EC 6.3.2.13), encoded by Aliivibrio_sp._A17_bc61__testmultiplegenomes.RAST.CDS.1960.
- D-Alanyl-D-alanine + ATP + UDP-N-acetylmuramoyl-L-alanyl-D-gamma-glutamyl-meso-2,6-diaminopimelate → ADP + H+ + phosphate + UDP-N-acetylmuramoyl-L-alanyl-D-glutamyl-meso-2,6-diaminopimeloyl-D-alanyl-D-alanine in the cytosol. UDP-N-acetylmuramoyl-L-alanyl-D-glutamyl-meso-2,6-diaminopimeloyl-D-alanyl-D-alanine synthetase (EC 6.3.2.10), encoded by Aliivibrio_sp._A17_bc61__testmultiplegenomes.RAST.CDS.1959.
- Undecaprenyl phosphate + UDP-N-acetylmuramoyl-L-alanyl-D-glutamyl-meso-2,6-diaminopimeloyl-D-alanyl-D-alanine → Undecaprenyl-diphospho-N-acetylmuramoyl-L-alanyl-D-glutamyl-meso-2,6-diaminopimeloyl-D-alanyl-D-alanine + UMP in the cytosol. phospho-N-acetylmuramoyl-pentapeptide-transferase (meso-2,6-diaminopimelate) (EC 2.7.8.13), encoded by Aliivibrio_sp._A17_bc61__testmultiplegenomes.RAST.CDS.1958.
- UDP-N-acetyl-alpha-D-glucosamine(2-) + Undecaprenyl-diphospho-N-acetylmuramoyl-L-alanyl-D-glutamyl-meso-2,6-diaminopimeloyl-D-alanyl-D-alanine → H+ + Undecaprenyl-diphospho-N-acetylmuramoyl-(N-acetylglucosamine)-L-ala-D-glu-meso-2,6-diaminopimeloyl-D-ala-D-ala + UDP in the cytosol. UDP-N-acetylglucosamine-N-acetylmuramyl-(pentapeptide)pyrophosphoryl-undecaprenol N-acetylglucosamine transferase (EC 2.4.1.227), encoded by Aliivibrio_sp._A17_bc61__testmultiplegenomes.RAST.CDS.1955.
- ATP + Ammonium + Undecaprenyl-diphospho-N-acetylmuramoyl-(N-acetylglucosamine)-L-ala-D-glu-meso-2,6-diaminopimeloyl-D-ala-D-ala → ADP + H+ + phosphate + Undecaprenyl-diphospho-N-acetylmuramoyl-(N-acetylglucosamine)-L-alanyl-D-glutaminyl-meso-2,6-diaminopimeloyl-D-alanyl-D-alanine in the cytosol. glutamine synthetase (uaagmda) (EC 6.3.1.2), encoded by Aliivibrio_sp._A17_bc61__testmultiplegenomes.RAST.CDS.2421.
- Peptidoglycan polymer (n-1 subunits) + H+ + Undecaprenyl-diphospho-N-acetylmuramoyl-(N-acetylglucosamine)-L-ala-D-glu-meso-2,6-diaminopimeloyl-D-ala-D-ala → Peptidoglycan polymer (n subunits) + CO2 + Undecaprenyl diphosphate in the cytosol. Peptidoglycan subunit synthesis, encoded by Aliivibrio_sp._A17_bc61__testmultiplegenomes.RAST.CDS.817 or Aliivibrio_sp._A17_bc61__testmultiplegenomes.RAST.CDS.1916 or Aliivibrio_sp._A17_bc61__testmultiplegenomes.RAST.CDS.2053.
- H2O + Undecaprenyl diphosphate → H+ + phosphate + Undecaprenyl phosphate in the cytosol. undecaprenyl-diphosphatase, encoded by Aliivibrio_sp._A17_bc61__testmultiplegenomes.RAST.CDS.1998.
- UDP-N-acetyl-alpha-D-glucosamine(2-) + Undecaprenyl phosphate → UMP + Undecaprenyl diphospho N-acetyl-glucosamine in the cytosol. UDP-N-acetylglucosamine:undecaprenylphosphate N-acetylglucosamine -1-phosphate transferase, encoded by Aliivibrio_sp._A17_bc61__testmultiplegenomes.RAST.CDS.2502 or Aliivibrio_sp._A17_bc61__testmultiplegenomes.RAST.CDS.2503.
- 2-Octaprenyl-6-methoxy-1,4-benzoquinone + S-Adenosyl-L-methionine → 2-Octaprenyl-3-methyl-6-methoxy-1,4-benzoquinone + S-Adenosyl-L-homocysteine + H+ in the cytosol. URFGTT (EC 2.1.1.163, 2.1.1.201), encoded by Aliivibrio_sp._A17_bc61__testmultiplegenomes.RAST.CDS.2366.

Genes: Aliivibrio_sp._A17_bc61__testmultiplegenomes.RAST.CDS.2502, Aliivibrio_sp._A17_bc61__testmultiplegenomes.RAST.CDS.2503, Aliivibrio_sp._A17_bc61__testmultiplegenomes.RAST.CDS.805, Aliivibrio_sp._A17_bc61__testmultiplegenomes.RAST.CDS.1937, Aliivibrio_sp._A17_bc61__testmultiplegenomes.RAST.CDS.2082, Aliivibrio_sp._A17_bc61__testmultiplegenomes.RAST.CDS.407, Aliivibrio_sp._A17_bc61__testmultiplegenomes.RAST.CDS.3614, Aliivibrio_sp._A17_bc61__testmultiplegenomes.RAST.CDS.2305, Aliivibrio_sp._A17_bc61__testmultiplegenomes.RAST.CDS.2421, Aliivibrio_sp._A17_bc61__testmultiplegenomes.RAST.CDS.2194, Aliivibrio_sp._A17_bc61__testmultiplegenomes.RAST.CDS.99, Aliivibrio_sp._A17_bc61__testmultiplegenomes.RAST.CDS.397, Aliivibrio_sp._A17_bc61__testmultiplegenomes.RAST.CDS.1958, Aliivibrio_sp._A17_bc61__testmultiplegenomes.RAST.CDS.817, Aliivibrio_sp._A17_bc61__testmultiplegenomes.RAST.CDS.1916, Aliivibrio_sp._A17_bc61__testmultiplegenomes.RAST.CDS.2053, Aliivibrio_sp._A17_bc61__testmultiplegenomes.RAST.CDS.106, Aliivibrio_sp._A17_bc61__testmultiplegenomes.RAST.CDS.2492, Aliivibrio_sp._A17_bc61__testmultiplegenomes.RAST.CDS.2491, Aliivibrio_sp._A17_bc61__testmultiplegenomes.RAST.CDS.2493, Aliivibrio_sp._A17_bc61__testmultiplegenomes.RAST.CDS.1960, Aliivibrio_sp._A17_bc61__testmultiplegenomes.RAST.CDS.1959, Aliivibrio_sp._A17_bc61__testmultiplegenomes.RAST.CDS.1955, Aliivibrio_sp._A17_bc61__testmultiplegenomes.RAST.CDS.1957, Aliivibrio_sp._A17_bc61__testmultiplegenomes.RAST.CDS.1954, Aliivibrio_sp._A17_bc61__testmultiplegenomes.RAST.CDS.2178, Aliivibrio_sp._A17_bc61__testmultiplegenomes.RAST.CDS.1998, Aliivibrio_sp._A17_bc61__testmultiplegenomes.RAST.CDS.2590, Aliivibrio_sp._A17_bc61__testmultiplegenomes.RAST.CDS.2366

Subsystem: Cell wall biosynthesis